Glycerolipid metabolism in Gardnerella vaginalis
Subsystem of 2702.497 (emmamglass/bacterialvaginosis_interactions), a genome-scale metabolic model of Gardnerella vaginalis. It holds 5 reactions and 5 genes.
The model file names no subsystems; reactions are grouped by the subsystem or pathway that their identifiers have in BiGG, VMH, KEGG or MetaCyc, so a group may be only a fragment of its pathway.
Identifiers like msa:Mycsm_04335 are KEGG genes, often of other species, which seem to stand in for this genome's matching genes.

- Triglyceride + H2O <-> 1,2-Diacyl-sn-glycerol + Fatty acid + H+ in the cytosol. Triacylglycerol acylhydrolase (EC 3.1.1.3), encoded by msa:Mycsm_04335.
- Diglucosyl-diacylglycerol + Phosphatidylglycerol <-> Glycerophosphoglycoglycerolipid + 1,2-Diacyl-sn-glycerol in the cytosol. Phosphatidylglycerol:Membrane-Derived-Oligosaccharide-D-Glucose Glycerophosphotransferase (EC 2.7.8.20), encoded by clj:CLJU_c08770.
- UDP-glucose + 1,2-Diacyl-sn-glycerol <-> Glcbeta1->3acyl2Gro + UDP in the cytosol. UDPglucose:1,2-diacylglycerol 3-D-glucosyltransferase (EC 2.4.1.157, 2.4.1.336), encoded by gva:HMPREF0424_1138.
- H2O + 1,2-Diacyl-sn-glycerol <-> Glyceride + Carboxylic acid + H+ in the cytosol. Diacylglycerol Acylhydrolase (EC 3.1.1.3, 3.1.1.79), encoded by msa:Mycsm_04335.
- ATP + 1,2-Diacyl-sn-glycerol <-> ADP + H+ + 1,2-diacyl-sn-glycerol 3-phosphate in the cytosol. ATP:1,2-diacylglycerol 3-phosphotransferase (EC 2.7.1.107), encoded by apr:Apre_0330 or bado:BBMN23_0398.